Phenylalanine, tyrosine and tryptophan biosynthesis in Prochlorococcus marinus (strain MIT 9211)
Subsystem of Path2Models BMID000000140380, a genome-scale metabolic model of Prochlorococcus marinus (strain MIT 9211). It holds 29 reactions and 18 genes.
The model assigns no subsystems; reactions are grouped by the KEGG pathway of their KEGG reaction, so a group may be only a fragment of its pathway. Arrows are two-way because the pipeline did not curate directions.

- H2O + D-glyceraldehyde 3-phosphate + L-tryptophan zwitterion <=> L-serine + (1S,2R)-1-C-(indol-3-yl)glycerol 3-phosphate(2-) in the intracellular. L-serine hydro-lyase [adding 1-C-(indol-3-yl)glycerol 3-phosphate; L-tryptophan and glyceraldehyde-3-phosphate-forming] (EC 4.2.1.20), encoded by P9211_01811 or P9211_05751. KEGG R02722.
- indole + D-glyceraldehyde 3-phosphate <=> (1S,2R)-1-C-(indol-3-yl)glycerol 3-phosphate(2-) in the intracellular. (1S,2R)-1-C-(indol-3-yl)glycerol 3-phosphate D-glyceraldehyde-3-phosphate-lyase (EC 4.1.2.8, 4.2.1.20), encoded by P9211_05751. KEGG R02340.
- H(+) + 1-(2-carboxylatophenylamino)-1-deoxy-D-ribulose 5-phosphate(3-) <=> CO(2) + H2O + (1S,2R)-1-C-(indol-3-yl)glycerol 3-phosphate(2-) in the intracellular. 1-(2-Carboxyphenylamino)-1-deoxy-D-ribulose-5-phosphate carboxy-lyase(cyclizing) (EC 4.1.1.48), encoded by P9211_13441. KEGG R03508.
- H(+) + prephenate <=> CO(2) + H2O + keto-phenylpyruvate in the intracellular. prephenate hydro-lyase (decarboxylating; phenylpyruvate-forming) (EC 1.3.1.12, 4.2.1.51, 4.2.1.91), encoded by P9211_16271. KEGG R01373.
- H(+) + L-arogenate(1-) <=> CO(2) + H2O + L-phenylalanine in the intracellular. L-arogenate hydro-lyase (decarboxylating; L-phenylalanine-forming) (EC 4.2.1.51, 4.2.1.91), encoded by P9211_16271. KEGG R00691.
- CO(2) + NADPH + L-tyrosine zwitterion <=> NADP(+) + L-arogenate(1-) in the intracellular. L-arogenate:NADP+ oxidoreductase (EC 1.3.1.43, 1.3.1.78, 1.3.1.79), encoded by P9211_16841. KEGG R00733.
- NADH(2-) + CO(2) + L-tyrosine zwitterion <=> L-arogenate(1-) + NAD(+) in the intracellular. L-arogenate:NAD+ oxidoreductase (EC 1.3.1.43, 1.3.1.79), encoded by P9211_16841. KEGG R00732.
- H2O + NAD(+) + L-phenylalanine <=> H(+) + NADH(2-) + NH4(+) + keto-phenylpyruvate in the intracellular. L-phenylalanine:NAD+ oxidoreductase (deaminating) (EC 1.4.1.20, 1.4.1.9), encoded by P9211_02041 or P9211_07871. KEGG R00688.
- H(+) + NADH(2-) + 3-Dehydroshikimate <=> shikimate + NAD(+) in the intracellular. shikimate:NAD+ 3-oxidoreductase (EC 1.1.1.-, 1.1.1.25, 1.1.1.282), encoded by P9211_18411. KEGG R06847.
- H(+) + 3-phosphoshikimate + ADP <=> ATP + shikimate in the intracellular. ATP:shikimate 3-phosphotransferase (EC 2.7.1.71), encoded by P9211_01231. KEGG R02412.
- H(+) + NADPH + 3-Dehydroshikimate <=> NADP(+) + shikimate in the intracellular. Shikimate:NADP+ 3-oxidoreductase (EC 1.1.1.25, 1.1.1.282), encoded by P9211_18411. KEGG R02413.
- 3-Dehydroshikimate + pyrroloquinoline quinol(3-) <=> pyrroloquinoline quinone + shikimate in the intracellular. Shikimate:pyrroloquinoline-quinone 3-oxidoreductase (EC 1.1.5.8, 1.1.99.25), encoded by P9211_18411. KEGG R02415.
- H(+) + anthranilate + H2O + pyruvate <=> NH4(+) + chorismate(2-) in the intracellular. chorismate pyruvate-lyase (amino-accepting; anthranilate-forming) (EC 4.1.3.27), encoded by P9211_16971. KEGG R00985.
- chorismate(2-) + phosphate <=> 5-O-(1-carboxylatovinyl)-3-phosphonatoshikimate in the intracellular. 5-O-(1-Carboxyvinyl)-3-phosphoshikimate phosphate-lyase (chorismate-forming) (EC 4.2.3.5), encoded by P9211_02471. KEGG R01714.
- 3-phosphoshikimate + phosphoenolpyruvate <=> 5-O-(1-carboxylatovinyl)-3-phosphonatoshikimate + phosphate in the intracellular. Phosphoenolpyruvate:3-phosphoshikimate 5-O-(1-carboxyvinyl)-transferase (EC 2.5.1.19), encoded by P9211_10371. KEGG R03460.
- H(+) + anthranilate + pyruvate + L-glutamate <=> chorismate(2-) + L-glutamine zwitterion in the intracellular. Chorismate pyruvate-lyase (amino-accepting) (EC 4.1.3.27), encoded by P9211_16971. KEGG R00986.
- chorismate(2-) <=> prephenate in the intracellular. Chorismate pyruvatemutase (EC 5.4.99.5), encoded by P9211_12681. KEGG R01715.
- H2O + dioxygen + L-phenylalanine <=> NH4(+) + keto-phenylpyruvate + hydrogen peroxide in the intracellular. L-Phenylalanine:oxygen oxidoreductase (deaminating) (EC 1.4.3.2), encoded by P9211_02041 or P9211_07871. KEGG R00689.
- H(+) + H2O + dioxygen + L-tyrosine zwitterion <=> H(+) + NH4(+) + 3-(4-hydroxyphenyl)pyruvate + hydrogen peroxide in the intracellular. L-Tyrosine:oxygen oxidoreductase (deaminating) (EC 1.4.3.2), encoded by P9211_02041 or P9211_07871. KEGG R00729.
- 2-oxoglutarate + L-tyrosine zwitterion <=> 3-(4-hydroxyphenyl)pyruvate + L-glutamate in the intracellular. L-tyrosine:2-oxoglutarate aminotransferase (EC 2.6.1.1, 2.6.1.5, 2.6.1.57, 2.6.1.9), encoded by P9211_07871 or P9211_02041. KEGG R00734.
- pyruvate + L-tyrosine zwitterion <=> 3-(4-hydroxyphenyl)pyruvate + L-alanine zwitterion in the intracellular. L-tyrosine:pyruvate aminotransferase (EC 2.6.1.58), encoded by P9211_02041 or P9211_07871. KEGG R09254.
- pyruvate + L-phenylalanine <=> keto-phenylpyruvate + L-alanine zwitterion in the intracellular. L-phenylalanine:pyruvate aminotransferase (EC 2.6.1.58), encoded by P9211_02041 or P9211_07871. KEGG R00692.
- 2-oxoglutarate + L-phenylalanine <=> keto-phenylpyruvate + L-glutamate in the intracellular. L-Phenylalanine:2-oxoglutarate aminotransferase (EC 2.6.1.1, 2.6.1.24, 2.6.1.42, 2.6.1.5, 2.6.1.57, 2.6.1.58, 2.6.1.60, 2.6.1.7, 2.6.1.9), encoded by P9211_02041 or P9211_07871. KEGG R00694.
- H2O + L-tryptophan zwitterion <=> indole + L-serine in the intracellular. L-serine hydro-lyase (adding indole; L-tryptophan-forming) (EC 4.2.1.122, 4.2.1.20), encoded by P9211_01811 or P9211_05751. KEGG R00674.
- H2O + D-erythrose 4-phosphate(2-) + phosphoenolpyruvate <=> 7-phospho-2-dehydro-3-deoxy-D-arabino-heptonate + phosphate in the intracellular. Phosphoenolpyruvate:D-erythrose-4-phosphate C-(1-carboxyvinyl)transferase (phosphate hydrolysing, 2-carboxy-2-oxoethyl-forming) (EC 2.5.1.54, 4.1.2.15), encoded by P9211_18331. KEGG R01826.
- (-)-3-dehydroquinate + phosphate <=> 7-phospho-2-dehydro-3-deoxy-D-arabino-heptonate in the intracellular. 2-Dehydro-3-deoxy-D-arabino-heptonate 7-phosphate phosphate-lyase (cyclyzing) (EC 4.2.3.4, 4.6.1.3), encoded by P9211_07971. KEGG R03083.
- anthranilate + 5-phosphoribosyl diphosphate <=> diphosphate(3-) + N-(5-phosphonato-beta-D-ribosyl)anthranilate in the intracellular. N-(5-Phospho-D-ribosyl)anthranilate:pyrophosphate phosphoribosyl-transferase (EC 2.4.2.18), encoded by P9211_06921. KEGG R01073.
- N-(5-phosphonato-beta-D-ribosyl)anthranilate <=> 1-(2-carboxylatophenylamino)-1-deoxy-D-ribulose 5-phosphate(3-) in the intracellular. N-(5-Phospho-beta-D-ribosyl)anthranilate ketol-isomerase (EC 5.3.1.24), encoded by P9211_05391. KEGG R03509.
- H2O + 3-Dehydroshikimate <=> (-)-3-dehydroquinate in the intracellular. 3-Dehydroquinate hydro-lyase (EC 4.2.1.10), encoded by P9211_03831. KEGG R03084.